Biosynthesis of cofactors - Halapricum desulfuricans
KEGG pathway hds01240
Organism: Halapricum desulfuricans (Prokaryotes > Archaea > Methanobacteriota > Halapricum)
Derived from the reference map by orthology, which does not show that the pathway is active here.
Class: Pathway map

Coenzyme A biosynthesis, archaea, 2-oxoisovalerate => 4-phosphopantoate => CoA (module M00914, complete in this genome):
Step 1: 3-Methyl-2-oxobutanoic acid => 2-Dehydropantoate. 5,10-Methylenetetrahydrofolate + 3-Methyl-2-oxobutanoic acid + H2O <=> Tetrahydrofolate + 2-Dehydropantoate (R01226, EC 2.1.2.11). Catalysed by 3-methyl-2-oxobutanoate hydroxymethyltransferase: panB (HSR122_2158).
Step 2: 2-Dehydropantoate => (R)-Pantoate. (R)-Pantoate + NADP+ <=> 2-Dehydropantoate + NADPH + H+ (R02472, EC 1.1.1.169). Catalysed by 2-dehydropantoate 2-reductase: apbA (HSR122_1168).
Step 3: (R)-Pantoate => (R)-4-Phosphopantoate. ATP + (R)-Pantoate <=> ADP + (R)-4-Phosphopantoate (R09378, EC 2.7.1.169). Catalysed by pantoate kinase: HSR122_0740.
Step 4: (R)-4-Phosphopantoate => D-4'-Phosphopantothenate. ATP + (R)-4-Phosphopantoate + beta-Alanine <=> AMP + Diphosphate + D-4'-Phosphopantothenate (R09379, EC 6.3.2.36). Catalysed by 4-phosphopantoate---beta-alanine ligase: HSR122_0803.
Step 5: D-4'-Phosphopantothenate => (R)-4'-Phosphopantothenoyl-L-cysteine. CTP + D-4'-Phosphopantothenate + L-Cysteine <=> CMP + Diphosphate + (R)-4'-Phosphopantothenoyl-L-cysteine (R04231, EC 6.3.2.5). Catalysed by phosphopantothenoylcysteine decarboxylase / phosphopantothenate---cysteine ligase: dfp (HSR122_2074).
Step 6: (R)-4'-Phosphopantothenoyl-L-cysteine => Pantetheine 4'-phosphate. (R)-4'-Phosphopantothenoyl-L-cysteine <=> Pantetheine 4'-phosphate + CO2 (R03269, EC 4.1.1.36). Catalysed by phosphopantothenoylcysteine decarboxylase / phosphopantothenate---cysteine ligase: dfp.
Step 7: Pantetheine 4'-phosphate => Dephospho-CoA. ATP + Pantetheine 4'-phosphate <=> Diphosphate + Dephospho-CoA (R03035, EC 2.7.7.3). Catalysed by pantetheine-phosphate adenylyltransferase: cAB4 (HSR122_0670).
Step 8: Dephospho-CoA => CoA. GTP + Dephospho-CoA <=> GDP + CoA (R12608, EC 2.7.1.237). Catalysed by GTP-dependent dephospho-CoA kinase: HSR122_2313.

De novo pyrimidine biosynthesis, glutamine (+ PRPP) => UMP (module M00051, complete in this genome):
Step 1: L-Glutamine => Carbamoyl phosphate. 2 ATP + L-Glutamine + HCO3- + H2O <=> 2 ADP + Orthophosphate + L-Glutamate + Carbamoyl phosphate (R00575, EC 6.3.5.5). Catalysed by carbamoyl-phosphate synthase large subunit: carB (HSR122_0245); carbamoyl-phosphate synthase small subunit: carA (HSR122_0037).
Step 2: Carbamoyl phosphate => N-Carbamoyl-L-aspartate. Carbamoyl phosphate + L-Aspartate <=> Orthophosphate + N-Carbamoyl-L-aspartate (R01397, EC 2.1.3.2). Catalysed by aspartate carbamoyltransferase catalytic subunit: pyrB (HSR122_1726); aspartate carbamoyltransferase regulatory subunit: pyrI (HSR122_1725).
Step 3: N-Carbamoyl-L-aspartate => (S)-Dihydroorotate. (S)-Dihydroorotate + H2O <=> N-Carbamoyl-L-aspartate (R01993, EC 3.5.2.3). Catalysed by dihydroorotase: allB (HSR122_0657).
Step 4: (S)-Dihydroorotate => Orotate. (S)-Dihydroorotate + Quinone <=> Orotate + Hydroquinone (R01868, EC 1.3.5.2). Catalysed by dihydroorotate dehydrogenase: pyrD (HSR122_0109).
Step 5: Orotate + 5-Phospho-alpha-D-ribose 1-diphosphate => Orotidine 5'-phosphate. Orotidine 5'-phosphate + Diphosphate <=> Orotate + 5-Phospho-alpha-D-ribose 1-diphosphate (R01870, EC 2.4.2.10). Catalysed by orotate phosphoribosyltransferase: HSR122_1018, pyrE (HSR122_3012).
Step 6: Orotidine 5'-phosphate => UMP. Orotidine 5'-phosphate <=> UMP + CO2 (R00965, EC 4.1.1.23). Catalysed by orotidine-5'-phosphate decarboxylase: pyrF (HSR122_2078).

F420 biosynthesis, archaea (module M00378, complete in this genome):
Step 1: 5-Amino-6-(1-D-ribitylamino)uracil => 5-Amino-5-(4-hydroxybenzyl)-6-(D-ribitylimino)-5,6-dihydrouracil. 5-Amino-6-(1-D-ribitylamino)uracil + L-Tyrosine + S-Adenosyl-L-methionine <=> 5-Amino-5-(4-hydroxybenzyl)-6-(D-ribitylimino)-5,6-dihydrouracil + Iminoglycine + L-Methionine + 5'-Deoxyadenosine (R12161, EC 2.5.1.147). Catalysed by 5-amino-6-(D-ribitylamino)uracil---L-tyrosine 4-hydroxyphenyl transferase: thiH2 (HSR122_0697).
Step 2: 5-Amino-5-(4-hydroxybenzyl)-6-(D-ribitylimino)-5,6-dihydrouracil => 7,8-Didemethyl-8-hydroxy-5-deazariboflavin. 5-Amino-5-(4-hydroxybenzyl)-6-(D-ribitylimino)-5,6-dihydrouracil + S-Adenosyl-L-methionine <=> 7,8-Didemethyl-8-hydroxy-5-deazariboflavin + Ammonia + L-Methionine + 5'-Deoxyadenosine (R12162, EC 4.3.1.32). Catalysed by 7,8-didemethyl-8-hydroxy-5-deazariboflavin synthase: thiH (HSR122_0583).
Step 3: New starting compound: (2S)-2-Phospholactate => (2S)-Lactyl-2-diphospho-5'-guanosine. (2S)-2-Phospholactate + GTP <=> (2S)-Lactyl-2-diphospho-5'-guanosine + Diphosphate (R09397, EC 2.7.7.68). Catalysed by 2-phospho-L-lactate/phosphoenolpyruvate guanylyltransferase: HSR122_0586.
Step 4: (2S)-Lactyl-2-diphospho-5'-guanosine + 7,8-Didemethyl-8-hydroxy-5-deazariboflavin => Coenzyme F420-0. 7,8-Didemethyl-8-hydroxy-5-deazariboflavin + (2S)-Lactyl-2-diphospho-5'-guanosine <=> Coenzyme F420-0 + GMP (R09398, EC 2.7.8.28). Catalysed by LPPG:FO 2-phospho-L-lactate transferase: cofD (HSR122_1780).
Step 5: Coenzyme F420-0 => Coenzyme F420-1. Coenzyme F420-0 + GTP + L-Glutamate <=> Coenzyme F420-1 + GDP + Orthophosphate (R09399, EC 6.3.2.31). Catalysed by coenzyme F420-0:L-glutamate ligase / coenzyme F420-1:gamma-L-glutamate ligase: cofE (HSR122_0386), cofE2 (HSR122_2881).
Step 6: Coenzyme F420-1 => Coenzyme F420. Coenzyme F420-1 + GTP + L-Glutamate <=> Coenzyme F420 + GDP + Orthophosphate (R09400, EC 6.3.2.34). Catalysed by coenzyme F420-0:L-glutamate ligase / coenzyme F420-1:gamma-L-glutamate ligase: cofE, cofE2.

Pyrimidine ribonucleotide biosynthesis, UMP => UDP/UTP,CDP/CTP (module M00052, complete in this genome):
Step 1: UMP <=> UDP. ATP + UMP <=> ADP + UDP (R00158, EC 2.7.4.22). Catalysed by uridylate kinase: pyrH (HSR122_2540).
Step 2: UDP <=> UTP. ATP + UDP <=> ADP + UTP (R00156, EC 2.7.4.6). Catalysed by nucleoside-diphosphate kinase: ndk (HSR122_0555).
Step 3: UTP => CTP. ATP + UTP + Ammonia <=> ADP + Orthophosphate + CTP (R00571, EC 6.3.4.2). Catalysed by CTP synthase: pyrG (HSR122_0970). Alternatively: ATP + UTP + L-Glutamine + H2O <=> ADP + Orthophosphate + CTP + L-Glutamate (R00573, EC 6.3.4.2). Catalysed by CTP synthase: pyrG.
Step 4: CTP <=> CDP. ATP + CDP <=> ADP + CTP (R00570, EC 2.7.4.6). Catalysed by nucleoside-diphosphate kinase: ndk.

Molybdenum cofactor biosynthesis, GTP => molybdenum cofactor (module M00880, complete in this genome):
Step 1: GTP => (8S)-3',8-Cyclo-7,8-dihydroguanosine 5'-triphosphate. GTP + S-Adenosyl-L-methionine + Reduced acceptor <=> (8S)-3',8-Cyclo-7,8-dihydroguanosine 5'-triphosphate + 5'-Deoxyadenosine + L-Methionine + Acceptor (R09394, EC 4.1.99.22). Catalysed by GTP 3',8-cyclase: moaA (HSR122_2543).
Step 2: (8S)-3',8-Cyclo-7,8-dihydroguanosine 5'-triphosphate => Precursor Z. (8S)-3',8-Cyclo-7,8-dihydroguanosine 5'-triphosphate + H2O <=> Precursor Z + Diphosphate (R11372, EC 4.6.1.17). Catalysed by cyclic pyranopterin monophosphate synthase: moaC (HSR122_2337).
Step 3: Precursor Z => Molybdopterin. Precursor Z + 2 Thiocarboxy-[sulfur-carrier protein] <=> Molybdopterin + 2 Sulfur-carrier protein (R09395, EC 2.8.1.12). Catalysed by molybdopterin synthase catalytic subunit: moaE (HSR122_2538).
Step 4: Molybdopterin => Adenylated molybdopterin. ATP + Molybdopterin <=> Diphosphate + Adenylated molybdopterin (R09726, EC 2.7.7.75). Catalysed by molybdopterin adenylyltransferase: moaB (HSR122_3067).
Step 5: Adenylated molybdopterin => Molybdoenzyme molybdenum cofactor. Adenylated molybdopterin + Molybdate <=> Molybdoenzyme molybdenum cofactor + AMP + H2O (R09735, EC 2.10.1.1). Catalysed by molybdopterin molybdotransferase: moeA (HSR122_1546), moeA2 (HSR122_1547).

Adenine ribonucleotide biosynthesis, IMP => ADP,ATP (module M00049, complete in this genome):
Step 1: IMP => N6-(1,2-Dicarboxyethyl)-AMP. GTP + IMP + L-Aspartate <=> GDP + Orthophosphate + N6-(1,2-Dicarboxyethyl)-AMP (R01135, EC 6.3.4.4). Catalysed by adenylosuccinate synthase: purA (HSR122_0940).
Step 2: N6-(1,2-Dicarboxyethyl)-AMP => AMP. N6-(1,2-Dicarboxyethyl)-AMP <=> Fumarate + AMP (R01083, EC 4.3.2.2). Catalysed by adenylosuccinate lyase: purB (HSR122_2861).
Step 3: AMP => ADP. ATP + AMP <=> 2 ADP (R00127, EC 2.7.4.3). Catalysed by adenylate kinase: adk (HSR122_2235); adenylate kinase: fap7 (HSR122_0814).
Step 4: ADP => ATP. ATP + NDP <=> ADP + Nucleoside triphosphate (R00331, EC 2.7.4.6). Catalysed by nucleoside-diphosphate kinase: ndk.

Heme biosynthesis, plants and bacteria, glutamate => heme (module M00121, partly present):
Step 1: L-Glutamate => L-Glutamyl-tRNA(Glu). tRNA(Glu) + L-Glutamate + ATP <=> L-Glutamyl-tRNA(Glu) + Diphosphate + AMP (R05578, EC 6.1.1.17). Catalysed by glutamyl-tRNA synthetase: glnS (HSR122_1952).
Step 2: L-Glutamyl-tRNA(Glu) => (S)-4-Amino-5-oxopentanoate. L-Glutamyl-tRNA(Glu) + NADPH + H+ <=> (S)-4-Amino-5-oxopentanoate + tRNA(Glu) + NADP+ (R04109, EC 1.2.1.70). Catalysed by glutamyl-tRNA reductase: hemA (HSR122_1528).
Step 3: (S)-4-Amino-5-oxopentanoate => 5-Aminolevulinate. 5-Aminolevulinate <=> (S)-4-Amino-5-oxopentanoate (R02272, EC 5.4.3.8). Catalysed by glutamate-1-semialdehyde 2,1-aminomutase: hemL (HSR122_1014).
Step 4: 5-Aminolevulinate => Porphobilinogen. 2 5-Aminolevulinate <=> Porphobilinogen + 2 H2O (R00036, EC 4.2.1.24). Catalysed by porphobilinogen synthase: hemB (HSR122_2582).
Step 5: Porphobilinogen => Hydroxymethylbilane. 4 Porphobilinogen + H2O <=> Hydroxymethylbilane + 4 Ammonia (R00084, EC 2.5.1.61). Catalysed by hydroxymethylbilane synthase: hemC (HSR122_2476).
Step 6: Hydroxymethylbilane => Uroporphyrinogen III. Hydroxymethylbilane <=> Uroporphyrinogen III + H2O (R03165, EC 4.2.1.75). Catalysed by uroporphyrinogen-III synthase: hemD (HSR122_2477).
Step 7: Uroporphyrinogen III => Coproporphyrinogen III. Uroporphyrinogen III <=> Coproporphyrinogen III + 4 CO2 (R03197, EC 4.1.1.37). Catalysed by uroporphyrinogen decarboxylase: hemE (HSR122_2236).
Step 8: Coproporphyrinogen III => Protoporphyrinogen IX. Reaction R03220 or R06895. No gene is listed for this step.
Step 9: Protoporphyrinogen IX => Protoporphyrin. Protoporphyrinogen IX + 3 Oxygen <=> Protoporphyrin + 3 Hydrogen peroxide (R03222, EC 1.3.3.4). Catalysed by protoporphyrinogen/coproporphyrinogen III oxidase: hemY2 (HSR122_2479).
Step 10: Protoporphyrin => Heme. Protoporphyrin + Fe2+ <=> Heme + 2 H+ (R00310, EC 4.98.1.1). Catalysed by protoporphyrin/coproporphyrin ferrochelatase: hemH (HSR122_2238).

Heme biosynthesis, bacteria, glutamyl-tRNA => coproporphyrin III => heme (module M00926, partly present):
Step 1: L-Glutamyl-tRNA(Glu) => (S)-4-Amino-5-oxopentanoate. Reaction R04109 (hemA), as in step 2 of module M00121.
Step 2: (S)-4-Amino-5-oxopentanoate => 5-Aminolevulinate. Reaction R02272 (hemL), as in step 3 of module M00121.
Step 3: 5-Aminolevulinate => Porphobilinogen. Reaction R00036 (hemB), as in step 4 of module M00121.
Step 4: Porphobilinogen => Hydroxymethylbilane. Reaction R00084 (hemC), as in step 5 of module M00121.
Step 5: Hydroxymethylbilane => Uroporphyrinogen III. Reaction R03165 (hemD), as in step 6 of module M00121.
Step 6: Uroporphyrinogen III => Coproporphyrinogen III. Reaction R03197 (hemE), as in step 7 of module M00121.
Step 7: Coproporphyrinogen III => Coproporphyrin III. Coproporphyrinogen III + 3 Oxygen <=> Coproporphyrin III + 3 Hydrogen peroxide (R04178, EC 1.3.3.15). Catalysed by protoporphyrinogen/coproporphyrinogen III oxidase: hemY2.
Step 8: Coproporphyrin III => Fe-coproporphyrin III. Fe-coproporphyrin III + 2 H+ <=> Coproporphyrin III + Fe2+ (R11329, EC 4.99.1.9). Catalysed by protoporphyrin/coproporphyrin ferrochelatase: hemH.
Step 9: Fe-coproporphyrin III => Heme. Fe-coproporphyrin III + 2 Hydrogen peroxide <=> Heme + 2 CO2 + 4 H2O (R11522, EC 1.3.98.5). Catalysed by hydrogen peroxide-dependent heme synthase: ywfI (HSR122_0255).

Menaquinone biosynthesis, chorismate (+ polyprenyl-PP) => menaquinol (module M00116, partly present):
Step 1: Chorismate <=> Isochorismate (R01717, EC 5.4.4.2). Catalysed by menaquinone-specific isochorismate synthase: menF (HSR122_2648).
Step 2: Isochorismate => 2-Succinyl-5-enolpyruvyl-6-hydroxy-3-cyclohexene-1-carboxylate. Isochorismate + 2-Oxoglutarate <=> 2-Succinyl-5-enolpyruvyl-6-hydroxy-3-cyclohexene-1-carboxylate + CO2 (R08165, EC 2.2.1.9). Catalysed by 2-succinyl-5-enolpyruvyl-6-hydroxy-3-cyclohexene-1-carboxylate synthase: menD (HSR122_2647).
Step 3: 2-Succinyl-5-enolpyruvyl-6-hydroxy-3-cyclohexene-1-carboxylate => (1R,6R)-6-Hydroxy-2-succinylcyclohexa-2,4-diene-1-carboxylate. Reaction R08166. No gene is listed for this step.
Step 4: (1R,6R)-6-Hydroxy-2-succinylcyclohexa-2,4-diene-1-carboxylate => 2-Succinylbenzoate. 2-Succinylbenzoate + H2O <=> (1R,6R)-6-Hydroxy-2-succinylcyclohexa-2,4-diene-1-carboxylate (R04031, EC 4.2.1.113). Catalysed by o-succinylbenzoate synthase: rspA2 (HSR122_2642).
Step 5: 2-Succinylbenzoate => 2-Succinylbenzoyl-CoA. ATP + 2-Succinylbenzoate + CoA <=> AMP + Diphosphate + 2-Succinylbenzoyl-CoA (R04030, EC 6.2.1.26). Catalysed by o-succinylbenzoate---CoA ligase: caiC2 (HSR122_2641).
Step 6: 2-Succinylbenzoyl-CoA => 1,4-Dihydroxy-2-naphthoyl-CoA. 2-Succinylbenzoyl-CoA <=> 1,4-Dihydroxy-2-naphthoyl-CoA + H2O (R07263, EC 4.1.3.36). Catalysed by naphthoate synthase: menB (HSR122_2645).
Step 7: 1,4-Dihydroxy-2-naphthoyl-CoA => 1,4-Dihydroxy-2-naphthoate. Reaction R07262. No gene is listed for this step.
Step 8: 1,4-Dihydroxy-2-naphthoate + all-trans-Polyprenyl diphosphate => Demethylmenaquinol. all-trans-Polyprenyl diphosphate + 1,4-Dihydroxy-2-naphthoate <=> Demethylmenaquinol + Diphosphate + CO2 (R10757, EC 2.5.1.74). Catalysed by 1,4-dihydroxy-2-naphthoate polyprenyltransferase: menA2 (HSR122_2643).
Step 9: Demethylmenaquinol => Menaquinol. Reaction R09736. No gene is listed for this step.

Cobalamin biosynthesis, cobyrinate a,c-diamide => cobalamin (module M00122, partly present):
Step 1: Cob(II)yrinate a,c diamide => Adenosyl cobyrinate a,c diamide. 2 ATP + 2 Cob(II)yrinate a,c diamide + [Reduced NADPH---hemoprotein reductase] <=> 2 Triphosphate + 2 Adenosyl cobyrinate a,c diamide + [Oxidized NADPH---hemoprotein reductase] (R12184, EC 2.5.1.17). Catalysed by cob(I)alamin adenosyltransferase: pduO (HSR122_1723); cob(I)alamin adenosyltransferase: btuR (HSR122_2340).
Step 2: Adenosyl cobyrinate a,c diamide => Adenosyl cobyrinate hexaamide. Adenosyl cobyrinate a,c diamide + 4 L-Glutamine + 4 ATP + 4 H2O <=> Adenosyl cobyrinate hexaamide + 4 L-Glutamate + 4 Orthophosphate + 4 ADP (R05225, EC 6.3.5.10). Catalysed by adenosylcobyric acid synthase: cobQ (HSR122_2339).
Step 3: Adenosyl cobyrinate hexaamide => Adenosyl cobinamide. ATP + Adenosyl cobyrinate hexaamide + (R)-1-Aminopropan-2-ol <=> ADP + Orthophosphate + Adenosyl cobinamide (R07302, EC 6.3.1.10). Catalysed by adenosylcobinamide-phosphate synthase: cbiB (HSR122_2346).
Step 4: Adenosyl cobinamide => Adenosyl cobinamide phosphate. Reaction R05221 or R06558. No gene is listed for this step.
Alternative to steps 3-4: Adenosyl cobyrinate hexaamide => Adenosyl cobinamide phosphate. Adenosyl cobyrinate hexaamide + D-1-Aminopropan-2-ol O-phosphate + ATP <=> Adenosyl cobinamide phosphate + ADP + Orthophosphate (R06529, EC 6.3.1.10). Catalysed by adenosylcobinamide-phosphate synthase: cbiB.
Step 5: Adenosyl cobinamide phosphate => Adenosine-GDP-cobinamide. Reaction R05222. No gene is listed for this step.
Step 6: New starting compound: Dimethylbenzimidazole => N1-(5-Phospho-alpha-D-ribosyl)-5,6-dimethylbenzimidazole. Reaction R04148. No gene is listed for this step.
Step 7: N1-(5-Phospho-alpha-D-ribosyl)-5,6-dimethylbenzimidazole => alpha-Ribazole. Reaction R04594. No gene is listed for this step.
Step 8: Adenosine-GDP-cobinamide + alpha-Ribazole => Cobamide coenzyme. Cobamide coenzyme + GMP <=> Adenosine-GDP-cobinamide + alpha-Ribazole (R05223, EC 2.7.8.26). Catalysed by adenosylcobinamide-GDP ribazoletransferase: cobS (HSR122_2345).

Riboflavin biosynthesis, fungi, GTP => riboflavin/FMN/FAD (module M00911, partly present):
Step 1: GTP => 2,5-Diamino-6-(5-phospho-D-ribosylamino)pyrimidin-4(3H)-one. Reaction R00425. No gene is listed for this step.
Step 2: 2,5-Diamino-6-(5-phospho-D-ribosylamino)pyrimidin-4(3H)-one => 2,5-Diamino-6-(5-phospho-D-ribitylamino)pyrimidin-4(3H)-one. 2,5-Diamino-6-(5-phospho-D-ribosylamino)pyrimidin-4(3H)-one + NADH + H+ <=> 2,5-Diamino-6-(5-phospho-D-ribitylamino)pyrimidin-4(3H)-one + NAD+ (R09375, EC 1.1.1.302). Catalysed by 2,5-diamino-6-(ribosylamino)-4(3H)-pyrimidinone 5'-phosphate reductase: ribD (HSR122_0701). Alternatively: 2,5-Diamino-6-(5-phospho-D-ribosylamino)pyrimidin-4(3H)-one + NADPH + H+ <=> 2,5-Diamino-6-(5-phospho-D-ribitylamino)pyrimidin-4(3H)-one + NADP+ (R09376, EC 1.1.1.302). Catalysed by 2,5-diamino-6-(ribosylamino)-4(3H)-pyrimidinone 5'-phosphate reductase: ribD.
Step 3: 2,5-Diamino-6-(5-phospho-D-ribitylamino)pyrimidin-4(3H)-one => 5-Amino-6-(5'-phospho-D-ribitylamino)uracil. Reaction R09377. No gene is listed for this step.
Step 4: 5-Amino-6-(5'-phospho-D-ribitylamino)uracil => 5-Amino-6-(1-D-ribitylamino)uracil. Reaction R07280. No gene is listed for this step.
Step 5: New starting compound: D-Ribulose 5-phosphate => L-3,4-Dihydroxybutan-2-one 4-phosphate. D-Ribulose 5-phosphate <=> L-3,4-Dihydroxybutan-2-one 4-phosphate + Formate (R07281, EC 4.1.99.12). Catalysed by 3,4-dihydroxy 2-butanone 4-phosphate synthase: ribB (HSR122_1887).
Step 6: 5-Amino-6-(1-D-ribitylamino)uracil + L-3,4-Dihydroxybutan-2-one 4-phosphate => 6,7-Dimethyl-8-(D-ribityl)lumazine. 5-Amino-6-(1-D-ribitylamino)uracil + L-3,4-Dihydroxybutan-2-one 4-phosphate <=> 6,7-Dimethyl-8-(D-ribityl)lumazine + 2 H2O + Orthophosphate (R04457, EC 2.5.1.78). Catalysed by 6,7-dimethyl-8-ribityllumazine synthase: ribH (HSR122_0409).
Step 7: 6,7-Dimethyl-8-(D-ribityl)lumazine => Riboflavin. 2 6,7-Dimethyl-8-(D-ribityl)lumazine <=> Riboflavin + 5-Amino-6-(1-D-ribitylamino)uracil (R00066, EC 2.5.1.9). Catalysed by riboflavin synthase: ribC (HSR122_2880).
Step 8: Riboflavin => FMN. Reaction R00549. No gene is listed for this step.
Step 9: FMN => FAD. Reaction R00161. No gene is listed for this step.

Pantothenate biosynthesis, valine/L-aspartate => pantothenate (module M00119, partly present):
Step 1: L-Valine <=> 3-Methyl-2-oxobutanoic acid. L-Valine + 2-Oxoglutarate <=> 3-Methyl-2-oxobutanoic acid + L-Glutamate (R01214, EC 2.6.1.42). Catalysed by branched-chain amino acid aminotransferase: ilvE (HSR122_1035), ilvE2 (HSR122_2307).
Step 2: 3-Methyl-2-oxobutanoic acid => 2-Dehydropantoate. Reaction R01226 (panB), as in step 1 of module M00914.
Step 3: 2-Dehydropantoate => (R)-Pantoate. Reaction R02472 (apbA), as in step 2 of module M00914.
Step 4: New starting compound: L-Aspartate => beta-Alanine. L-Aspartate <=> beta-Alanine + CO2 (R00489, EC 4.1.1.11). Catalysed by tyrosine decarboxylase / aspartate 1-decarboxylase: mfnA (HSR122_0241).
Step 5: (R)-Pantoate + beta-Alanine => Pantothenate. Reaction R02473. No gene is listed for this step.

Thiamine biosynthesis, archaea, AIR (+ NAD+) => TMP/TPP (module M00896, partly present):
Step 1: Glycine + NAD+ => ADP-5-ethyl-4-methylthiazole-2-carboxylate. NAD+ + Glycine + Hydrogen sulfide <=> Nicotinamide + ADP-5-ethyl-4-methylthiazole-2-carboxylate + 3 H2O (R12026, EC 2.4.2.59). Catalysed by sulfide-dependent adenosine diphosphate thiazole synthase: thi4 (HSR122_2321).
Step 2: ADP-5-ethyl-4-methylthiazole-2-carboxylate => 2-(2-Carboxy-4-methylthiazol-5-yl)ethyl phosphate. Reaction R10711. No gene is listed for this step.
Step 3: New starting compound: Aminoimidazole ribotide => 4-Amino-2-methyl-5-(phosphooxymethyl)pyrimidine. Reaction R03472. No gene is listed for this step.
Step 4: 4-Amino-2-methyl-5-(phosphooxymethyl)pyrimidine => 4-Amino-5-hydroxymethyl-2-methylpyrimidine diphosphate. ATP + 4-Amino-2-methyl-5-(phosphooxymethyl)pyrimidine <=> ADP + 4-Amino-5-hydroxymethyl-2-methylpyrimidine diphosphate (R04509, EC 2.7.4.7). Catalysed by hydroxymethylpyrimidine kinase / phosphomethylpyrimidine kinase / thiamine-phosphate diphosphorylase: thiD (HSR122_0512).
Step 5: 4-Amino-5-hydroxymethyl-2-methylpyrimidine diphosphate + 2-(2-Carboxy-4-methylthiazol-5-yl)ethyl phosphate => Thiamin monophosphate. 4-Amino-5-hydroxymethyl-2-methylpyrimidine diphosphate + 2-(2-Carboxy-4-methylthiazol-5-yl)ethyl phosphate <=> Thiamin monophosphate + Diphosphate + CO2 (R10712, EC 2.5.1.3). Catalysed by thiamine-phosphate pyrophosphorylase: thiE (HSR122_2812); hydroxymethylpyrimidine kinase / phosphomethylpyrimidine kinase / thiamine-phosphate diphosphorylase: thiD.
Step 6: Thiamin monophosphate => Thiamin diphosphate. ATP + Thiamin monophosphate <=> ADP + Thiamin diphosphate (R00617, EC 2.7.4.16). Catalysed by thiamine-monophosphate kinase: thiL (HSR122_2535).

C1-unit interconversion, prokaryotes (module M00140, partly present):
Step 1: Tetrahydrofolate => 5,10-Methylenetetrahydrofolate. 5,10-Methylenetetrahydrofolate + Glycine + H2O <=> Tetrahydrofolate + L-Serine (R00945, EC 2.1.2.1). Catalysed by glycine hydroxymethyltransferase: glyA (HSR122_1301).
Step 2: 5,10-Methylenetetrahydrofolate <=> 5,10-Methenyltetrahydrofolate. 5,10-Methylenetetrahydrofolate + NADP+ <=> 5,10-Methenyltetrahydrofolate + NADPH (R01220, EC 1.5.1.5). Catalysed by methylenetetrahydrofolate dehydrogenase (NADP+) / methenyltetrahydrofolate cyclohydrolase: folD (HSR122_1298).
Step 3: 5,10-Methenyltetrahydrofolate <=> 10-Formyltetrahydrofolate. 5,10-Methenyltetrahydrofolate + H2O <=> 10-Formyltetrahydrofolate + H+ (R01655, EC 3.5.4.9). Catalysed by methylenetetrahydrofolate dehydrogenase (NADP+) / methenyltetrahydrofolate cyclohydrolase: folD.
Step 4: 10-Formyltetrahydrofolate => Tetrahydrofolate. Reaction R00943. No gene is listed for this step.

Heme biosynthesis, archaea, siroheme => heme (module M00847, partly present):
Step 1: Siroheme => 12,18-Didecarboxysiroheme. Reaction R12000. No gene is listed for this step.
Step 2: 12,18-Didecarboxysiroheme <=> Fe-coproporphyrin III (R12001). Catalysed by Fe-coproporphyrin III synthase: HSR122_0699.
Step 3: Fe-coproporphyrin III => Heme. Fe-coproporphyrin III + 2 S-Adenosyl-L-methionine <=> Heme + 2 CO2 + 2 5'-Deoxyadenosine + 2 L-Methionine (R12002, EC 1.3.98.6). Catalysed by AdoMet-dependent heme synthase: HSR122_0153. Alternatively: Reaction R11522 (ywfI), as in step 9 of module M00926.

Further reactions:
3-Ketoglutaryl-[acp] methyl ester => 3-Hydroxyglutaryl-[acp] methyl ester. 3-Ketoglutaryl-[acp] methyl ester + NADPH + H+ <=> 3-Hydroxyglutaryl-[acp] methyl ester + NADP+ (R10116, EC 1.1.1.100). Catalysed by 3-oxoacyl-[acyl-carrier protein] reductase: fabG6 (HSR122_1331), fabG7 (HSR122_1376), fabG8 (HSR122_1529).
3-Ketopimeloyl-[acp] methyl ester => 3-Hydroxypimeloyl-[acp] methyl ester. 3-Ketopimeloyl-[acp] methyl ester + NADPH + H+ <=> 3-Hydroxypimeloyl-[acp] methyl ester + NADP+ (R10120, EC 1.1.1.100). Catalysed by 3-oxoacyl-[acyl-carrier protein] reductase: fabG6, fabG7, fabG8.
Adenylyl-[sulfur-carrier protein] => Thiocarboxy-[sulfur-carrier protein]. [Enzyme]-S-sulfanylcysteine + Adenylyl-[sulfur-carrier protein] + Reduced acceptor <=> AMP + Thiocarboxy-[sulfur-carrier protein] + [Enzyme]-cysteine + Acceptor (R07461, EC 2.8.1.4). Catalysed by tRNA uracil 4-sulfurtransferase: thiI (HSR122_2746).
4-Hydroxy-3-polyprenylbenzoate => 2-Polyprenylphenol. 2-Polyprenylphenol + CO2 <=> 4-Hydroxy-3-polyprenylbenzoate (R04985, EC 4.1.1.98). Catalysed by flavin prenyltransferase: ubiX (HSR122_0649).
Deamino-NAD+ => NAD+. ATP + Deamino-NAD+ + Ammonia <=> AMP + Diphosphate + NAD+ (R00189, EC 6.3.1.5). Catalysed by NAD+ synthase: nadE (HSR122_0222).
6-(Hydroxymethyl)-7,8-dihydropterin => Dihydropteroate. 6-(Hydroxymethyl)-7,8-dihydropterin + 4-Aminobenzoate <=> Dihydropteroate + H2O (R03066, EC 2.5.1.15). Catalysed by dihydropteroate synthase: folC (HSR122_1417).
6-Hydroxymethyl-7,8-dihydropterin diphosphate => Dihydropteroate. 6-Hydroxymethyl-7,8-dihydropterin diphosphate + 4-Aminobenzoate <=> Diphosphate + Dihydropteroate (R03067, EC 2.5.1.15). Catalysed by dihydropteroate synthase: folC.
L-Tyrosine => Tyramine. L-Tyrosine <=> Tyramine + CO2 (R00736, EC 4.1.1.25). Catalysed by tyrosine decarboxylase / aspartate 1-decarboxylase: mfnA.
D-Ribose 5-phosphate + D-Glyceraldehyde 3-phosphate + L-Glutamine => Pyridoxal phosphate. D-Ribose 5-phosphate + D-Glyceraldehyde 3-phosphate + L-Glutamine <=> Pyridoxal phosphate + L-Glutamate + 3 H2O + Orthophosphate (R10089, EC 4.3.3.6). Catalysed by pyridoxal 5'-phosphate synthase pdxS subunit: snz1 (HSR122_1325); pyridoxal 5'-phosphate synthase pdxT subunit: pdx2 (HSR122_2818).
Heme => Heme O. Heme + H2O + trans,trans-Farnesyl diphosphate <=> Heme O + Diphosphate (R07411, EC 2.5.1.141). Catalysed by heme o synthase: cyoE (HSR122_1536).
Heme O => Heme A. Heme O + H2O + 2 Acceptor <=> Heme A + 2 Reduced acceptor (R07412, EC 1.17.99.9). Catalysed by heme a synthase: ctaA (HSR122_1996).
GTP => 7,8-Dihydroneopterin 3'-triphosphate. GTP + H2O <=> 7,8-Dihydroneopterin 3'-triphosphate + Formate (R00424, EC 3.5.4.16). Catalysed by GTP cyclohydrolase IA: folE (HSR122_2225).
7,8-Dihydroneopterin 3'-triphosphate => 6-Pyruvoyltetrahydropterin. 7,8-Dihydroneopterin 3'-triphosphate <=> 6-Pyruvoyltetrahydropterin + Triphosphate (R04286, EC 4.2.3.12). Catalysed by 6-pyruvoyltetrahydropterin/6-carboxytetrahydropterin synthase: queD (HSR122_0412), queD2 (HSR122_2227).
4-Methyl-5-(2-phosphooxyethyl)thiazole + 4-Amino-5-hydroxymethyl-2-methylpyrimidine diphosphate => Thiamin monophosphate. 4-Amino-5-hydroxymethyl-2-methylpyrimidine diphosphate + 4-Methyl-5-(2-phosphooxyethyl)thiazole <=> Diphosphate + Thiamin monophosphate (R03223, EC 2.5.1.3). Catalysed by thiamine-phosphate pyrophosphorylase: thiE; hydroxymethylpyrimidine kinase / phosphomethylpyrimidine kinase / thiamine-phosphate diphosphorylase: thiD.
NAD+ => NADP+. ATP + NAD+ <=> ADP + NADP+ (R00104, EC 2.7.1.23). Catalysed by NAD+ kinase: nadF (HSR122_0906), nadF2 (HSR122_2638).
6-Hydroxymethyl-7,8-dihydropterin diphosphate => N-[(7,8-Dihydropterin-6-yl)methyl]-4-(beta-D-ribofuranosyl)aniline 5'-phosphate. 6-Hydroxymethyl-7,8-dihydropterin diphosphate + 4-(beta-D-Ribofuranosyl)aniline 5'-phosphate <=> N-[(7,8-Dihydropterin-6-yl)methyl]-4-(beta-D-ribofuranosyl)aniline 5'-phosphate + Diphosphate (R10339, EC 2.5.1.105). Catalysed by 7,8-dihydropterin-6-yl-methyl-4-(beta-D-ribofuranosyl)aminobenzene 5'-phosphate synthase: HSR122_1338.
4-Amino-5-hydroxymethyl-2-methylpyrimidine => 4-Amino-2-methyl-5-(phosphooxymethyl)pyrimidine. ATP + 4-Amino-5-hydroxymethyl-2-methylpyrimidine <=> ADP + 4-Amino-2-methyl-5-(phosphooxymethyl)pyrimidine (R03471, EC 2.7.1.49). Catalysed by hydroxymethylpyrimidine kinase / phosphomethylpyrimidine kinase / thiamine-phosphate diphosphorylase: thiD.
Enzyme N6-(dihydrolipoyl)lysine <=> Enzyme N6-(lipoyl)lysine. Enzyme N6-(dihydrolipoyl)lysine + NAD+ <=> Enzyme N6-(lipoyl)lysine + NADH + H+ (R07618, EC 1.8.1.4). Catalysed by dihydrolipoyl dehydrogenase: aceF (HSR122_0531).
L-Methionine => S-Adenosyl-L-methionine. Orthophosphate + Diphosphate + S-Adenosyl-L-methionine <=> ATP + L-Methionine + H2O (R00177, EC 2.5.1.6). Catalysed by S-adenosylmethionine synthetase: metK (HSR122_2745).
Nicotinate => Nicotinate D-ribonucleotide. Nicotinate D-ribonucleotide + Diphosphate + ADP + Orthophosphate <=> Nicotinate + 5-Phospho-alpha-D-ribose 1-diphosphate + ATP + H2O + H+ (R01724, EC 6.3.4.21). Catalysed by nicotinate phosphoribosyltransferase: pncB (HSR122_0446).
Cob(I)alamin => Cobamide coenzyme. ATP + Cob(I)alamin <=> Triphosphate + Cobamide coenzyme (R01492, EC 2.5.1.17). Catalysed by cob(I)alamin adenosyltransferase: pduO; cob(I)alamin adenosyltransferase: btuR.
Octanoic acid => [Lipoyl-carrier protein E2]-N6-octanoyl-L-lysine. ATP + Octanoic acid + Lipoyl-carrier protein E2 <=> [Lipoyl-carrier protein E2]-N6-octanoyl-L-lysine + AMP + Diphosphate (R12429, EC 6.3.1.20). Catalysed by lipoate---protein ligase: lplA (HSR122_0534).

Modules complete in this genome:
Adenine ribonucleotide biosynthesis, IMP => ADP,ATP (M00049)
De novo pyrimidine biosynthesis, glutamine (+ PRPP) => UMP (M00051)
Pyrimidine ribonucleotide biosynthesis, UMP => UDP/UTP,CDP/CTP (M00052)
F420 biosynthesis, archaea (M00378)
Molybdenum cofactor biosynthesis, GTP => molybdenum cofactor (M00880)
Coenzyme A biosynthesis, archaea, 2-oxoisovalerate => 4-phosphopantoate => CoA (M00914)
Pyridoxal phosphate biosynthesis, R5P + glyceraldehyde-3P + glutamine => pyridoxal-P (M00916)
